One subsystem of Path2Models BMID000000141454, a genome-scale metabolic model of Kitasatospora setae (strain ATCC 33774 / DSM 43861 / JCM 3304 / KCC A-0304 / NBRC 14216 / KM-6054): 16 reactions and 32 genes.
The model assigns no subsystems; reactions are grouped by the KEGG pathway of their KEGG reaction, so a group may be only a fragment of its pathway. Arrows are two-way because the pipeline did not curate directions.

reaction | equation | compartment | EC | gene rule | PMID
Acyl-[acyl-carrier-protein],hydrogen-donor:oxygen oxidoreductase | Oleoyl-[acyl-carrier protein] + 2 H2O + an oxidized electron acceptor ⇌ Octadecanoyl-[acyl-carrier protein] + AH2 + dioxygen | intracellular | 1.14.19.2 | KSE_54350 or KSE_46390 | -
R07765 | H(+) + NADH(2-) + (2E)-Octadecenoyl-[acp] ⇌ Octadecanoyl-[acyl-carrier protein] + NAD(+) | intracellular | 1.3.1.93 | KSE_57090 | -
steroyl-CoA,hydrogen-donor:oxygen oxidoreductase | 2 H(+) + 2 ferrocytochrome b5 + stearoyl-CoA(4-) + dioxygen ⇌ 2 ferricytochrome b5 + 2 H2O + oleoyl-CoA(4-) | intracellular | 1.14.19.1 | KSE_46390 or KSE_54350 or MetaCyc_GJFD_2737_MONOMER or MetaCyc_GJFD_4640_MONOMER | -
Oleoyl-CoA hydrolase | H2O + oleoyl-CoA(4-) ⇌ H(+) + CoA + oleate | intracellular | 3.1.2.-, 3.1.2.2, 3.1.2.20 | KSE_57660 or KSE_64120 | -
R07764 | H2O + (2E)-Octadecenoyl-[acp] ⇌ 3-Hydroxyoctadecanoyl-[acp] | intracellular | 4.2.1.134 | KSE_42390 | -
R07763 | H(+) + 3-Oxostearoyl-[acp] + NADPH ⇌ 3-Hydroxyoctadecanoyl-[acp] + NADP(+) | intracellular | 1.1.1.100 | KSE_08640 or KSE_11260 or KSE_17510 or KSE_42370 or KSE_46920 or KSE_54450 or KSE_56930 or KSE_57080 or KSE_64480 or KSE_65960 | -
R07759 | H(+) + 3-oxooctadecanoyl-CoA(4-) + NADPH ⇌ 3-hydroxyoctadecanoyl-CoA(4-) + NADP(+) | intracellular | 1.1.1.-, 1.1.1.211, 1.1.1.330 | KSE_08640 or KSE_11260 or KSE_17510 or KSE_42370 or KSE_46920 or KSE_54450 or KSE_56930 or KSE_57080 or KSE_64480 or KSE_65960 | -
R07760 | H2O + trans-2-octadecenoyl-CoA(4-) ⇌ 3-hydroxyoctadecanoyl-CoA(4-) | intracellular | 4.2.1.-, 4.2.1.134, 4.2.1.17, 4.2.1.74 | - | -
R07761 | H(+) + NADPH + trans-2-octadecenoyl-CoA(4-) ⇌ stearoyl-CoA(4-) + NADP(+) | intracellular | 1.3.1.-, 1.3.1.38 | - | -
Stearoyl-CoA hydrolase | H2O + stearoyl-CoA(4-) ⇌ H(+) + CoA + stearate | intracellular | 3.1.2.2, 3.1.2.20 | KSE_57660 or KSE_64120 | -
R07762 | CO(2) + 3-Oxostearoyl-[acp] + holo-[acyl-carrier protein] ⇌ carboxyacetyl-[acyl-carrier protein] + palmitoyl-[acyl-carrier protein] | intracellular | 2.3.1.179, 2.3.1.199, 2.3.1.41 | KSE_15050 or KSE_25000 or KSE_27320 or KSE_42420 or KSE_65980 or KSE_67350 | -
R07950 | FAD + (6Z,9Z,12Z,15Z,18Z)-Tetracosapentaenoyl-CoA ⇌ FADH2 + (2E,6Z,9Z,12Z,15Z,18Z)-Tetracosahexa-2,6,9,12,15,18-enoyl-CoA | intracellular | 1.3.3.6 | KSE_12570 or KSE_58080 | -
R07951 | H2O + (2E,6Z,9Z,12Z,15Z,18Z)-Tetracosahexa-2,6,9,12,15,18-enoyl-CoA ⇌ (6Z,9Z,12Z,15Z,18Z)-3-Hydroxytetracosapenta-6,9,12,15,18-enoyl-CoA | intracellular | 4.2.1.- | KSE_18890 | -
Palmitoyl-CoA hydrolase | H2O + palmitoyl-CoA ⇌ H(+) + palmitate + CoA | intracellular | 3.1.2.2, 3.1.2.22 | KSE_57660 or KSE_64120 or KSE_17190 or KSE_21700 or KSE_25760 or KSE_62790 or KSE_73410 | -
R07934 | FAD + (6Z,9Z,12Z,15Z,18Z,21Z)-Tetracosahexaenoyl-CoA ⇌ FADH2 + (2E,6Z,9Z,12Z,15Z,18Z,21Z)-Tetracosahepta-2,6,9,12,15,18,21-enoyl- CoA | intracellular | 1.3.3.6 | KSE_12570 or KSE_58080 | -
R07935 | H2O + (2E,6Z,9Z,12Z,15Z,18Z,21Z)-Tetracosahepta-2,6,9,12,15,18,21-enoyl- CoA ⇌ (6Z,9Z,12Z,15Z,18Z,21Z)-3-Hydroxytetracosahexa-6,9,12,15,18,21- enoyl-CoA | intracellular | 4.2.1.-, 4.2.1.74 | KSE_18890 | -

Subsystem: Biosynthesis of unsaturated fatty acids